# Terpenoid backbone biosynthesis - Corynebacterium ulcerans BR-AD22
KEGG pathway cul00900
Organism: Corynebacterium ulcerans BR-AD22 (Prokaryotes > Bacteria > Actinomycetota > Corynebacterium)
Projected from a reference pathway through KEGG orthologs, so not all of it need apply to this organism.
Class: Metabolism > Metabolism of terpenoids and polyketides

Terpenoids, also known as isoprenoids, are a large class of natural products consisting of isoprene (C5) units. There are two biosynthetic pathways, the mevalonate pathway and the non-mevalonate pathway or the MEP/DOXP pathway, for the terpenoid building blocks: isopentenyl diphosphate (IPP) and dimethylallyl diphosphate (DMAPP). The action of prenyltransferases then generates higher-order building blocks: geranyl diphosphate (GPP), farsenyl diphosphate (FPP), and geranylgeranyl diphosphate (GGPP), which are the precursors of monoterpenoids (C10), sesquiterpenoids (C15), and diterpenoids (C20), respectively. Condensation of these building blocks gives rise to the precursors of sterols (C30) and carotenoids (C40). The MEP/DOXP pathway is absent in higher animals and fungi, but in green plants the MEP/DOXP and mevalonate pathways co-exist in separate cellular compartments. The MEP/DOXP pathway, operating in the plastids, is responsible for the formation of essential oil monoterpenes and linalyl acetate, some sesquiterpenes, diterpenes, and carotenoids and phytol. The mevalonate pathway, operating in the cytosol, gives rise to triterpenes, sterols, and most sesquiterpenes.

[C5 isoprenoid biosynthesis, non-mevalonate pathway (module M00096, complete in this genome)]
1) D-Glyceraldehyde 3-phosphate + Pyruvate <=> 1-Deoxy-D-xylulose 5-phosphate. Pyruvate + D-Glyceraldehyde 3-phosphate <=> 1-Deoxy-D-xylulose 5-phosphate + CO2 (R05636, EC 2.2.1.7). Catalysed by 1-deoxy-D-xylulose-5-phosphate synthase: dxs (CULC22_01309).
2) 1-Deoxy-D-xylulose 5-phosphate => 2-C-Methyl-D-erythritol 4-phosphate. 2-C-Methyl-D-erythritol 4-phosphate + NADP+ <=> 1-Deoxy-D-xylulose 5-phosphate + NADPH + H+ (R05688, EC 1.1.1.267). Catalysed by 1-deoxy-D-xylulose-5-phosphate reductoisomerase: dxr (CULC22_01412).
3) 2-C-Methyl-D-erythritol 4-phosphate => 4-(Cytidine 5'-diphospho)-2-C-methyl-D-erythritol. 2-C-Methyl-D-erythritol 4-phosphate + CTP <=> 4-(Cytidine 5'-diphospho)-2-C-methyl-D-erythritol + Diphosphate (R05633, EC 2.7.7.60). Catalysed by 2-C-methyl-D-erythritol 4-phosphate cytidylyltransferase: ispD (CULC22_01988).
4) 4-(Cytidine 5'-diphospho)-2-C-methyl-D-erythritol => 2-Phospho-4-(cytidine 5'-diphospho)-2-C-methyl-D-erythritol. 4-(Cytidine 5'-diphospho)-2-C-methyl-D-erythritol + ATP <=> 2-Phospho-4-(cytidine 5'-diphospho)-2-C-methyl-D-erythritol + ADP (R05634, EC 2.7.1.148). Catalysed by 4-diphosphocytidyl-2-C-methyl-D-erythritol kinase: ispE (CULC22_00737).
5) 2-Phospho-4-(cytidine 5'-diphospho)-2-C-methyl-D-erythritol => 2-C-Methyl-D-erythritol 2,4-cyclodiphosphate. 2-Phospho-4-(cytidine 5'-diphospho)-2-C-methyl-D-erythritol <=> 2-C-Methyl-D-erythritol 2,4-cyclodiphosphate + CMP (R05637, EC 4.6.1.12). Catalysed by 2-C-methyl-D-erythritol 2,4-cyclodiphosphate synthase: ispF (CULC22_01987).
6) 2-C-Methyl-D-erythritol 2,4-cyclodiphosphate => 1-Hydroxy-2-methyl-2-butenyl 4-diphosphate. 2-C-Methyl-D-erythritol 2,4-cyclodiphosphate + 2 Reduced ferredoxin <=> 1-Hydroxy-2-methyl-2-butenyl 4-diphosphate + H2O + 2 Oxidized ferredoxin (R08689, EC 1.17.7.1). Catalysed by (E)-4-hydroxy-3-methylbut-2-enyl-diphosphate synthase: ispG (CULC22_01410). Alternatively: 1-Hydroxy-2-methyl-2-butenyl 4-diphosphate + H2O + Oxidized flavodoxin <=> 2-C-Methyl-D-erythritol 2,4-cyclodiphosphate + Reduced flavodoxin (R10859, EC 1.17.7.3). Catalysed by (E)-4-hydroxy-3-methylbut-2-enyl-diphosphate synthase: ispG.
7) 1-Hydroxy-2-methyl-2-butenyl 4-diphosphate => Isopentenyl diphosphate. 1-Hydroxy-2-methyl-2-butenyl 4-diphosphate + 2 Reduced ferredoxin + 2 H+ <=> Isopentenyl diphosphate + 2 Oxidized ferredoxin + H2O (R05884, EC 1.17.7.4). Catalysed by 4-hydroxy-3-methylbut-2-en-1-yl diphosphate reductase: ispH (CULC22_00800).
8) Isopentenyl diphosphate <=> Dimethylallyl diphosphate (R01123, EC 5.3.3.2). Catalysed by isopentenyl-diphosphate Delta-isomerase: idi (CULC22_01639).

[C10-C20 isoprenoid biosynthesis, bacteria (module M00364, complete in this genome)]
1) Dimethylallyl diphosphate + Isopentenyl diphosphate => Geranyl diphosphate. Dimethylallyl diphosphate + Isopentenyl diphosphate <=> Diphosphate + Geranyl diphosphate (R01658, EC 2.5.1.1). Catalysed by geranylgeranyl diphosphate synthase, type I: idsA (CULC22_01527).
2) Geranyl diphosphate + Isopentenyl diphosphate => trans,trans-Farnesyl diphosphate. Geranyl diphosphate + Isopentenyl diphosphate <=> Diphosphate + trans,trans-Farnesyl diphosphate (R02003, EC 2.5.1.10). Catalysed by geranylgeranyl diphosphate synthase, type I: idsA.
3) trans,trans-Farnesyl diphosphate + Isopentenyl diphosphate => Geranylgeranyl diphosphate. trans,trans-Farnesyl diphosphate + Isopentenyl diphosphate <=> Diphosphate + Geranylgeranyl diphosphate (R02061, EC 2.5.1.29). Catalysed by geranylgeranyl diphosphate synthase, type I: idsA.

[Further reactions]
  Geranyl diphosphate + Isopentenyl diphosphate => 2-cis,6-trans-Farnesyl diphosphate. Geranyl diphosphate + Isopentenyl diphosphate <=> 2-cis,6-trans-Farnesyl diphosphate + Diphosphate (R08528, EC 2.5.1.68). Catalysed by short-chain Z-isoprenyl diphosphate synthase: CULC22_00784.
  1-Hydroxy-2-methyl-2-butenyl 4-diphosphate => Dimethylallyl diphosphate. Dimethylallyl diphosphate + 2 Oxidized ferredoxin + H2O <=> 1-Hydroxy-2-methyl-2-butenyl 4-diphosphate + 2 Reduced ferredoxin + 2 H+ (R08210, EC 1.17.7.4). Catalysed by 4-hydroxy-3-methylbut-2-en-1-yl diphosphate reductase: ispH.
  trans,trans-Farnesyl diphosphate => di-trans,poly-cis-Undecaprenyl diphosphate. trans,trans-Farnesyl diphosphate + 8 Isopentenyl diphosphate <=> di-trans,poly-cis-Undecaprenyl diphosphate + 8 Diphosphate (R06447, EC 2.5.1.31). Catalysed by undecaprenyl diphosphate synthase: CULC22_01621.

[Compounds on the reference map, across all species]
Pyruvate; Acetyl-CoA; D-Glyceraldehyde 3-phosphate; Isopentenyl diphosphate; Dimethylallyl diphosphate; Acetoacetyl-CoA; Geranyl diphosphate; Geranylgeranyl diphosphate; (S)-3-Hydroxy-3-methylglutaryl-CoA; (R)-Mevalonate; trans,trans-Farnesyl diphosphate; (R)-5-Phosphomevalonate; (2E,6E)-Farnesol; (R)-5-Diphosphomevalonate; all-trans-Hexaprenyl diphosphate; cis-1,4-Polyisoprene; 2-trans,6-trans-Farnesal; all-trans-Nonaprenyl diphosphate; all-trans-Octaprenyl diphosphate; all-trans-Heptaprenyl diphosphate; Protein C-terminal S-farnesyl-L-cysteine; di-trans,poly-cis-Undecaprenyl diphosphate; Protein C-terminal S-farnesyl-L-cysteine methyl ester; Phytyl diphosphate; ditrans,polycis-Polyprenyl diphosphate; Polyprenol; 2-C-Methyl-D-erythritol 4-phosphate; 4-(Cytidine 5'-diphospho)-2-C-methyl-D-erythritol; 2-Phospho-4-(cytidine 5'-diphospho)-2-C-methyl-D-erythritol; 1-Deoxy-D-xylulose 5-phosphate; 2-C-Methyl-D-erythritol 2,4-cyclodiphosphate; 1-Hydroxy-2-methyl-2-butenyl 4-diphosphate; Isoprene; 2-cis,6-trans-Farnesyl diphosphate; all-trans-Decaprenyl diphosphate; trans,octacis-Decaprenyl diphosphate; Farnesylcysteine; 2-cis,6-cis-Farnesyl diphosphate; tritrans,heptacis-Undecaprenyl diphosphate; trans,polycis-Polyprenyl diphosphate; S-Farnesyl protein; trans,trans-Farnesyl phosphate; Isopentenyl phosphate; (R)-Mevalonate 3-phosphate; (R)-Mevalonate 3,5-bisphosphate; trans-Anhydromevalonate 5-phosphate

[Modules complete in this genome]
  C10-C20 isoprenoid biosynthesis, bacteria (M00364)
  C10-C20 isoprenoid biosynthesis, archaea (M00365)
  C5 isoprenoid biosynthesis, non-mevalonate pathway (M00096)

[Related pathways]
  Glycolysis / Gluconeogenesis; Ubiquinone and other terpenoid-quinone biosynthesis; Cysteine and methionine metabolism; Carotenoid biosynthesis
